Path2Models BMID000000141801: Valine, leucine and isoleucine degradation
Organism: Bordetella avium (strain 197N)
26 reactions and 34 genes.
The model assigns no subsystems; reactions are grouped by the KEGG pathway of their KEGG reaction, so a group may be only a fragment of its pathway. Arrows are two-way because the pipeline did not curate directions.

1. succinyl-CoA:acetoacetate CoA-transferase (MNXR3946_i), EC 2.8.3.5
   acetoacetate + succinyl-CoA(5-) ⇌ acetoacetyl-CoA(4-) + succinate(2-)  (intracellular)
   Genes: BAV1154 or BAV1155

2. Acetyl-CoA:acetyl-CoA C-acetyltransferase (MNXR341_i), EC 2.3.1.16, 2.3.1.9
   CoA + acetoacetyl-CoA(4-) ⇌ 2 acetyl-CoA(4-)  (intracellular)
   Genes: BAV2476 or BAV3370

3. (S)-3-hydroxy-3-methylglutaryl-CoA acetoacetate-lyase (acetyl-CoA-forming) (MNXR2984_i), EC 4.1.3.4
   acetoacetate + acetyl-CoA(4-) ⇌ (3S)-3-hydroxy-3-methylglutaryl-CoA(5-)  (intracellular)
   Genes: BAV0197 or MetaCyc_GCKI_201_MONOMER

4. (S)-3-Hydroxy-3-methylglutaryl-CoA hydro-lyase (trans-3-methylglutaconyl-CoA-forming) (MNXR31881_i), EC 4.2.1.18
   H2O + 3-methylglutaconyl-CoA ⇌ (3S)-3-hydroxy-3-methylglutaryl-CoA(5-)  (intracellular)

5. acetyl-CoA:propanoyl-CoA 2-C-acetyltransferase (MNXR342_i), EC 2.3.1.16, 2.3.1.9
   CoA + 2-methylacetoacetyl-CoA(4-) ⇌ acetyl-CoA(4-) + propionyl-CoA(4-)  (intracellular)
   Genes: BAV2094 or BAV2554

6. (S)-Methylmalonate semialdehyde:NAD+ oxidoreductase (CoA-propanoylating) (MNXR3609_i), EC 1.2.1.27
   CoA + NAD(+) + (S)-methylmalonate semialdehyde ⇌ NADH(2-) + CO(2) + propionyl-CoA(4-)  (intracellular)
   Genes: BAV0503 or BAV1141 or BAV1917

7. R07603 (MNXR60447_i), EC 1.2.4.4
   2 H(+) + (S)-3-methyl-2-oxovalerate + Thiamine diphosphate ⇌ CO(2) + 2-Methyl-1-hydroxybutyl-TPP  (intracellular)
   Genes: BAV1205 or BAV1665 or BAV1972

8. R07604 (MNXR60448_i), EC 1.2.4.4
   H(+) + [Dihydrolipoyllysine-residue (2-methylpropanoyl)transferase] S-(2-methylbutanoyl)dihydrolipoyllysine + Thiamine diphosphate ⇌ 2-Methyl-1-hydroxybutyl-TPP + Enzyme N6-(lipoyl)lysine  (intracellular)
   Genes: BAV1205 or BAV1665 or BAV1972

9. enzyme N6-(dihydrolipoyl)lysine:NAD+ oxidoreductase (MNXR60456_i), EC 1.8.1.4
   H(+) + NADH(2-) + Enzyme N6-(lipoyl)lysine ⇌ dihydrolipoylprotein + NAD(+)  (intracellular)
   Genes: BAV1205 or BAV1665 or BAV1972 or BAV1203 or BAV1204 or BAV1201 or BAV1663 or BAV1664

10. (S)-2-methylbutanoyl-CoA:enzyme N6-(dihydrolipoyl)lysine S-(2-methylbutanoyl)transferase (MNXR59455_i), EC 2.3.1.168
   dihydrolipoylprotein + 2-methylbutanoyl-CoA ⇌ CoA + [Dihydrolipoyllysine-residue (2-methylpropanoyl)transferase] S-(2-methylbutanoyl)dihydrolipoyllysine  (intracellular)
   Genes: BAV1205 or BAV1665 or BAV1972

11. 3-Hydroxy-2-methylpropanoate:NAD+ oxidoreductase (MNXR2960_i), EC 1.1.1.31, 1.1.1.35
   3-hydroxy-2-isobutyrate + NAD(+) ⇌ H(+) + NADH(2-) + (S)-methylmalonate semialdehyde  (intracellular)
   Genes: BAV1760 or MetaCyc_GCKI_1788_MONOMER

12. L-Alanine:3-oxopropanoate aminotransferase (MNXR6030_i), EC 2.6.1.18
   L-alanine zwitterion + (S)-methylmalonate semialdehyde ⇌ (S)-3-aminoisobutyric acid zwitterion + pyruvate  (intracellular)
   Genes: BAV0504

13. L-3-amino-isobutanoate:2-oxoglutarate aminotransferase (MNXR30457_i), EC 2.6.1.22
   2-oxoglutarate + (S)-3-aminoisobutyric acid zwitterion ⇌ L-glutamate + (S)-methylmalonate semialdehyde  (intracellular)
   Genes: MetaCyc_GCKI_514_MONOMER

14. L-Valine:2-oxoglutarate aminotransferase (MNXR32586_i), EC 2.6.1.42, 2.6.1.6
   3-methyl-2-oxobutanoate + L-glutamate ⇌ L-valine zwitterion + 2-oxoglutarate  (intracellular)
   Genes: BAV0746 or BAV1085 or MetaCyc_GCKI_758_MONOMER or MetaCyc_GCKI_1107_MONOMER

15. L-Isoleucine:2-oxoglutarate aminotransferase (MNXR31743_i), EC 2.6.1.42, 2.6.1.67
   2-oxoglutarate + L-isoleucine zwitterion ⇌ (S)-3-methyl-2-oxovalerate + L-glutamate  (intracellular)
   Genes: BAV0746 or BAV1085 or MetaCyc_GCKI_758_MONOMER or MetaCyc_GCKI_1107_MONOMER

16. L-Isoleucine:oxygen oxidoreductase (deaminating) (MNXR5949_i), EC 1.4.3.2
   H2O + L-isoleucine zwitterion + dioxygen ⇌ NH4(+) + hydrogen peroxide + (S)-3-methyl-2-oxovalerate  (intracellular)
   Genes: BAV0746 or BAV1085

17. L-leucine:NAD+ oxidoreductase (deaminating) (MNXR5732_i), EC 1.4.1.9
   H(+) + NADH(2-) + NH4(+) + 4-methyl-2-oxopentanoate ⇌ L-leucine zwitterion + H2O + NAD(+)  (intracellular)
   Genes: BAV0746 or BAV1085

18. L-Leucine:2-oxoglutarate aminotransferase (MNXR31792_i), EC 2.6.1.42, 2.6.1.6, 2.6.1.67
   4-methyl-2-oxopentanoate + L-glutamate ⇌ L-leucine zwitterion + 2-oxoglutarate  (intracellular)
   Genes: BAV0746 or BAV1085 or MetaCyc_GCKI_758_MONOMER or MetaCyc_GCKI_1107_MONOMER

19. L-Valine:NAD+ oxidoreductase(deaminating) (MNXR14818_i), EC 1.4.1.23, 1.4.1.9
   H(+) + NADH(2-) + NH4(+) + 3-methyl-2-oxobutanoate ⇌ L-valine zwitterion + H2O + NAD(+)  (intracellular)
   Genes: BAV0746 or BAV1085

20. 3-Methylcrotonoyl-CoA:carbon-dioxide ligase (ADP-forming) (MNXR35990_i), EC 6.4.1.4
   H(+) + ADP + phosphate + 3-methylglutaconyl-CoA ⇌ ATP + 3-methylbut-2-enoyl-CoA + bicarbonate  (intracellular)
   Genes: BAV3371 or BAV3372

21. 3-Hydroxyisopentyl-CoA hydro-lyase (MNXR5605_i), EC 4.2.1.17
   H2O + 3-methylbut-2-enoyl-CoA ⇌ 3-hydroxyisovaleryl-CoA  (intracellular)
   Genes: BAV0710 or BAV3199 or BAV3222

22. 3-methylbutanoyl-CoA:(acceptor) 2,3-oxidoreductase (MNXR54968_i), EC 1.3.8.4, 1.3.8.7, 1.3.99.10, 1.3.99.3
   H(+) + isovaleryl-CoA + FAD ⇌ H(+) + FADH2 + 3-methylbut-2-enoyl-CoA  (intracellular)
   Genes: BAV3369 or BAV3021

23. (2S,3S)-3-Hydroxy-2-methylbutanoyl-CoA hydro-liase (MNXR1873_i), EC 4.2.1.17
   H2O + 2-methylbut-2-enoyl-CoA ⇌ (2S,3S)-3-hydroxy-2-methylbutanoyl-CoA(4-)  (intracellular)
   Genes: BAV0710 or BAV3199 or BAV3222

24. (S)-3-Hydroxyisobutyryl-CoA hydro-lyase (MNXR32870_i), EC 4.2.1.17
   H2O + methacrylyl-CoA ⇌ (S)-3-hydroxyisobutyryl-CoA  (intracellular)
   Genes: BAV0710 or BAV3199 or BAV3222

25. 2-methylpropanoyl-CoA:(acceptor) 2,3-oxidoreductase (MNXR59384_i), EC 1.3.8.1, 1.3.8.7, 1.3.99.-, 1.3.99.12
   AH2 + methacrylyl-CoA ⇌ isobutyryl-CoA + an oxidized electron acceptor  (intracellular)
   Genes: BAV3021

26. (S)-2-methylbutanoyl-CoA:acceptor 2,3-oxidoreductase (MNXR57763_i), EC 1.3.8.1, 1.3.8.7, 1.3.99.12, 1.3.99.2, 1.3.99.3
   AH2 + 2-methylbut-2-enoyl-CoA ⇌ 2-methylbutanoyl-CoA + an oxidized electron acceptor  (intracellular)
   Genes: BAV3021

Genes: BAV1205, BAV1665, BAV1972, BAV1203, BAV1204, BAV1201, BAV1663, BAV1664, BAV2476, BAV3370, BAV0197, MetaCyc_GCKI_201_MONOMER, BAV1154, BAV1155, BAV3371, BAV3372, BAV0710, BAV3199, BAV3222, BAV3369, BAV3021, BAV0746, BAV1085, MetaCyc_GCKI_758_MONOMER, MetaCyc_GCKI_1107_MONOMER, BAV2094, BAV2554, BAV0503, BAV1141, BAV1917, BAV1760, MetaCyc_GCKI_1788_MONOMER, BAV0504, MetaCyc_GCKI_514_MONOMER